29388.0 (lanl/friendlyNets): Porphyrin and chlorophyll metabolism
Organism: Staphylococcus capitis
20 reactions and 13 genes.
The model file names no subsystems; reactions are grouped by the subsystem or pathway that their identifiers have in BiGG, VMH, KEGG or MetaCyc, so a group may be only a fragment of its pathway.

reaction | equation | compartment | EC | gene rule | PMID
Uroporphyrinogen I carboxy-lyase | UroporphyrinogenI + 4 H+ → CoproporphyrinogenI + 4 CO2 | cytosol | 4.1.1.37 | WP_002453565.1 | -
5-aminolevulinate hydro-lyase (adding 5-aminolevulinate and cyclizing; porphobilinogen-forming) | 2 5-Aminolevulinate → 2 H2O + H+ + Porphobilinogen | cytosol | 4.2.1.24 | WP_002453411.1 | -
porphobilinogen:(4-[2-carboxyethyl]-3-[carboxymethyl]pyrrol-2-yl)methyltransferase (hydrolysing) | 4 Porphobilinogen + H2O → Hydroxymethylbilane + 4 NH3 | cytosol | 2.5.1.61, 4.3.1.8 | WP_002453413.1 | -
Hydroxymethylbilane hydro-lyase(cyclizing) | Hydroxymethylbilane ⇌ UroporphyrinogenIII + H2O | cytosol | 4.2.1.75 | WP_029625713.1 | -
Uroporphyrinogen-III carboxy-lyase | 4 H+ + UroporphyrinogenIII → CoproporphyrinogenIII + 4 CO2 | cytosol | 4.1.1.37 | WP_002453565.1 | -
S-Adenosyl-L-methionine:uroporphyrin-III C-methyltransferase | Precorrin 2 + NAD ⇌ Sirohydrochlorin + NADH + 2 H+ | cytosol | 1.3.1.76 | WP_002454117.1 | -
S-Adenosyl-L-methionine:uroporphyrin-III C-methyltransferase | Siroheme + 2 H+ ⇌ Sirohydrochlorin + Fe2+ | cytosol | 4.99.1.4 | WP_002432663.1 | -
protoheme ferro-lyase (protoporphyrin-forming) | Protoporphyrin + Fe2+ ⇌ Heme + 2 H+ | cytosol | 4.99.1.1 | WP_267263525.1 | -
protoheme IX farnesyltransferase | Heme + Farnesyldiphosphate + H2O → hemeO + PPi + H+ | cytosol | 2.5.1.- | WP_016898772.1 | -
(S)-4-Amino-5-oxopentanoate 4,5-aminomutase | 5-Aminolevulinate ⇌ L-Glutamate1-semialdehyde | cytosol | 5.4.3.8 | WP_002435901.1 or WP_002435979.1 | -
L-glutamate-semialdehyde: NADP+ oxidoreductase(L-glutamyl-tRNA(Glu)-forming) | NADPH + H+ + L-Glutamyl-tRNA-Glu ⇌ NADP + L-Glutamate1-semialdehyde + tRNA-Glu | cytosol | 1.2.1.70 | WP_016898220.1 | -
L-Glutamate:tRNA(Glu) ligase (AMP-forming) | tRNA-Glu + ATP + L-Glutamate → L-Glutamyl-tRNA-Glu + PPi + AMP + H+ | cytosol | 6.1.1.17, 6.1.1.24 | WP_002433261.1 or WP_002433261.1 | -
Protoporphyrinogen-IX:oxygen oxidoreductase | 2 ProtoporphyrinogenIX + 3 O2 → 2 Protoporphyrin + 6 H2O | cytosol | 1.3.3.4 | WP_002453563.1 | -
protoporphyrinogen oxidase | 3 O2 + ProtoporphyrinogenIX ⇌ 3 H2O2 + Protoporphyrin | cytosol | 1.3.3.4 | WP_002453563.1 | -
ATP:cobinamide Cobeta-adenosyltransferase | ATP + H+ + Cobinamide → Triphosphate + Adenosyl cobinamide | cytosol | 2.5.1.17 | - | -
Adenosyl cobinamide kinase | Adenosyl cobinamide + ATP → Adenosyl cobinamide phosphate + ADP + H+ | cytosol | 2.7.1.156 | - | -
Adenosyl cobinamide phosphate guanyltransferase | GTP + Adenosyl cobinamide phosphate → Adenosylcobinamide-GDP + PPi + H+ | cytosol | 2.7.7.62 | - | -
Adenosylcobalamin 5'-phosphate synthase | alpha-Ribazole + Adenosylcobinamide-GDP → H+ + GMP + Calomide | cytosol | 2.7.8.26 | - | -
Nicotinate-nucleotide:dimethylbenzimidazole phospho-D-ribosyltransferase | Nicotinate ribonucleotide + Dimethylbenzimidazole → H+ + Niacin + alpha-Ribazole 5'-phosphate | cytosol | 2.4.2.21 | - | -
alpha-ribazole 5-phosphate phosphatase | alpha-Ribazole 5'-phosphate + H2O → alpha-Ribazole + Phosphate | cytosol | 3.1.3.73 | - | -